# Cardiolipin Biosynthesis CL(10:0/a-15:0/a-15:0/i-17:0) (SMP0179739, PW181431)

Organism: Homo sapiens
Category: Metabolic

## Summary
Cardiolipin (CL) is an important component of the inner mitochondrial membrane where it constitutes about 20% of the total lipid composition. It is essential for the optimal function of numerous enzymes that are involved in mitochondrial energy metabolism (Wikipedia). Cardiolipin biosynthesis occurs mainly in the mitochondria, but there also exists an alternative synthesis route for CDP-diacylglycerol that takes place in the endoplasmic reticulum. This second route may supplement this pathway. All membrane-localized enzymes are coloured dark green in the image. First, dihydroxyacetone phosphate (or glycerone phosphate) from glycolysis is used by the cytosolic enzyme glycerol-3-phosphate dehydrogenase [NAD(+)] to synthesize sn-glycerol 3-phosphate. Second, the mitochondrial outer membrane enzyme glycerol-3-phosphate acyltransferase esterifies an acyl-group to the sn-1 position of sn-glycerol 3-phosphate to form 1-acyl-sn-glycerol 3-phosphate (lysophosphatidic acid or LPA). Third, the enzyme 1-acyl-sn-glycerol-3-phosphate acyltransferase converts LPA into phosphatidic acid (PA or 1,2-diacyl-sn-glycerol 3-phosphate) by esterifying an acyl-group to the sn-2 position of the glycerol backbone. PA is then transferred to the inner mitochondrial membrane to continue cardiolipin synthesis. Fourth, magnesium-dependent phosphatidate cytidylyltransferase catalyzes the conversion of PA into CDP-diacylglycerol. Fifth, CDP-diacylglycerol--glycerol-3-phosphate 3-phosphatidyltransferase synthesizes phosphatidylglycerophosphate (PGP). Sixth, phosphatidylglycerophosphatase and protein-tyrosine phosphatase dephosphorylates PGP to form phosphatidylglycerol (PG). Last, cardiolipin synthase catalyzes the synthesis of cardiolipin by transferring a phosphatidyl group from a second CDP-diacylglycerol to PG. It requires a divalent metal cation cofactor.

## Reactions among these elements
1. Dihydroxyacetone phosphate + NADH => Glycerol 3-phosphate + NAD; catalysed by Glycerol-3-phosphate dehydrogenase [NAD(+)], cytoplasmic (GPD1)
2. Decanoyl-CoA + Glycerol 3-phosphate => Coenzyme A + LysoPA(10:0/0:0); catalysed by Glycerol-3-phosphate acyltransferase (GPAM), glycerol-3-phosphate acyltransferase
3. LysoPA(10:0/0:0) + Anteisopentadecanoyl-CoA => Coenzyme A + PA(10:0/a-15:0); catalysed by 1-Acyl-sn-glycerol-3-phosphate acyltransferase epsilon

## Proteins
Glycerol-3-phosphate dehydrogenase [NAD(+)], cytoplasmic (GPD1, P21695); 1-Acyl-sn-glycerol-3-phosphate acyltransferase epsilon (AGPAT5, Q9NUQ2); Phosphatidate cytidylyltransferase 2 (CDS2, O95674); CDP-diacylglycerol--glycerol-3-phosphate 3-phosphatidyltransferase, mitochondrial (PGS1, Q32NB8); Phosphatidylglycerophosphatase and protein-tyrosine phosphatase 1 (PTPMT1, Q8WUK0); Cardiolipin synthase (CRLS1, Q9UJA2); Glycerol-3-phosphate acyltransferase

## Genes in the diagram
GPAM

## Metabolites
Anteisopentadecanoyl-CoA; CDP-DG(a-15:0/i-17:0); Coenzyme A; Cytidine monophosphate; Cytidine triphosphate; Decanoyl-CoA; Dihydroxyacetone phosphate; Glycerol 3-phosphate; Hydrogen Ion; LysoPA(10:0/0:0); NAD; NADH; PA(10:0/a-15:0); PG(16:0/16:0); Phosphate; Pyrophosphate; Water

## References
PMID 16678169, PMID 21173190, PMID 22409430, PMID 16460752, PMID 24549054, PMID 7772607, PMID 14702039, PMID 17974005